blankName (saracardoso/Metabolic_Models): Vitamin B12 metabolism
Organism: Homo sapiens
3 reactions and 2 genes.

1. MAR08613
   2 aquacob(III)alamin + NADH → 2 cob(II)alamin + H+ + 2 H2O + NAD+  (cytosol)
   Rhea 24474, 24472; KEGG R00097; MetaNetX MNXR96475

2. MAR08615, EC 2.5.1.17
   cob(II)alamin + NADH ⇌ cob(I)alamin + H+ + NAD+  (mitochondria)
   Genes: MMAB or MMAA
   KEGG R01492; MetaNetX MNXR106387

3. MAR08616, EC 2.5.1.17
   ATP + cob(I)alamin + H+ ⇌ cobamide-coenzyme + triphosphate  (mitochondria)
   Genes: MMAB or MMAA
   KEGG R01492; MetaNetX MNXR96476

Genes: MMAB, MMAA